Shewanella_oneidensis_MR-1_SEED_model (yw595/SEED): Valine, leucine and isoleucine degradation
Organism: Shewanella oneidensis
7 reactions and 4 genes.
The model file names no subsystems; reactions are grouped by the subsystem or pathway that their identifiers have in BiGG, VMH, KEGG or MetaCyc, so a group may be only a fragment of its pathway.

1. L-Isoleucine:2-oxoglutarate aminotransferase (rxn01575), EC 2.6.1.42
   2-Oxoglutarate + L-Isoleucine <-> L-Glutamate + 3MOP  (cytosol)
   Genes: peg.307

2. L-Leucine:2-oxoglutarate aminotransferase (rxn00806), EC 2.6.1.6
   2-Oxoglutarate + L-Leucine <-> L-Glutamate + 4MOP  (cytosol)
   Genes: peg.307

3. L-Valine:2-oxoglutarate aminotransferase (rxn00903), EC 2.6.1.6
   2-Oxoglutarate + L-Valine <-> L-Glutamate + 3-Methyl-2-oxobutanoate  (cytosol)
   Genes: peg.307

4. L-Valine:NAD+ oxidoreductase(deaminating) (rxn01045), EC 1.4.1.9
   H2O + NAD + L-Valine <-> NADH + NH3 + H+ + 3-Methyl-2-oxobutanoate  (cytosol)
   Genes: peg.2356

5. L-leucine:NAD+ oxidoreductase(deaminating) (rxn00804), EC 1.4.1.9
   H2O + NAD + L-Leucine <-> NADH + NH3 + H+ + 4MOP  (cytosol)
   Genes: peg.2356

6. 3-Methylcrotonoyl-CoA:carbon-dioxide ligase (ADP-forming) (rxn02889), EC 6.4.1.4
   ATP + H2CO3 + Dimethylacryloyl-CoA -> ADP + Phosphate + H+ + 3-Methylglutaconyl-CoA  (cytosol)
   Genes: peg.1700andpeg.1702

7. (S)-3-Hydroxy-3-methylglutaryl-CoA hydro-lyase (rxn01504), EC 4.2.1.18
   H2O + 3-Methylglutaconyl-CoA -> HMG-CoA  (cytosol)
   Genes: peg.1701